A KEGG organism pathway
Organism: Paenibacillus sp. PK1-4R
Projected from a reference pathway through KEGG orthologs, so not all of it need apply to this organism.
Only part of this genome's gene assignments is listed here.

[Reactions]
- Pyruvate => (S)-2-Acetolactate. (S)-2-Acetolactate + CO2 <=> 2 Pyruvate (R00226, EC 2.2.1.6). Catalysed by acetolactate synthase I/III small subunit: ilvN (QNO02_08665).
- 2-Oxobutanoate => (S)-2-Aceto-2-hydroxybutanoate. Pyruvate + 2-Oxobutanoate <=> (S)-2-Aceto-2-hydroxybutanoate + CO2 (R08648, EC 2.2.1.6). Catalysed by acetolactate synthase I/III small subunit: ilvN.
- 2-Dehydro-3-deoxy-D-arabino-heptonate 7-phosphate => 3-Dehydroquinate. 2-Dehydro-3-deoxy-D-arabino-heptonate 7-phosphate <=> 3-Dehydroquinate + Orthophosphate (R03083, EC 4.2.3.4). Catalysed by 3-dehydroquinate synthase: aroB (QNO02_18945).
- Glycerone phosphate <=> D-Glyceraldehyde 3-phosphate. D-Glyceraldehyde 3-phosphate <=> Glycerone phosphate (R01015, EC 5.3.1.1). Catalysed by triosephosphate isomerase (TIM): tpiA (QNO02_00920).
- D-Glyceraldehyde 3-phosphate <=> 3-Phospho-D-glyceroyl phosphate. D-Glyceraldehyde 3-phosphate + Orthophosphate + NAD+ <=> 3-Phospho-D-glyceroyl phosphate + NADH + H+ (R01061, EC 1.2.1.12). Catalysed by glyceraldehyde 3-phosphate dehydrogenase (phosphorylating): gap (QNO02_00910).
- Phosphoenolpyruvate => Pyruvate. ATP + Pyruvate <=> ADP + Phosphoenolpyruvate (R00200, EC 2.7.1.40). Catalysed by pyruvate kinase: pyk (QNO02_09460).
- L-Threonine => 2-Oxobutanoate. L-Threonine <=> 2-Oxobutanoate + Ammonia (R00996, EC 4.3.1.19). Catalysed by threonine dehydratase: ilvA (QNO02_03770).
- L-Methionine => S-Adenosyl-L-methionine. Orthophosphate + Diphosphate + S-Adenosyl-L-methionine <=> ATP + L-Methionine + H2O (R00177, EC 2.5.1.6). Catalysed by S-adenosylmethionine synthetase: metK (QNO02_27345).
- D-Ribulose 5-phosphate + Formaldehyde <=> D-arabino-Hex-3-ulose 6-phosphate (R05338, EC 4.1.2.43). Catalysed by 3-hexulose-6-phosphate synthase: hxlA (QNO02_12235).
- Phenylpyruvate => L-Phenylalanine. L-Phenylalanine + 2-Oxoglutarate <=> Phenylpyruvate + L-Glutamate (R00694, EC 2.6.1.9). Catalysed by histidinol-phosphate aminotransferase: hisC (QNO02_18905).
- 3-(4-Hydroxyphenyl)pyruvate => L-Tyrosine. L-Tyrosine + 2-Oxoglutarate <=> 3-(4-Hydroxyphenyl)pyruvate + L-Glutamate (R00734, EC 2.6.1.9). Catalysed by histidinol-phosphate aminotransferase: hisC.
- Isocitrate => 2-Oxoglutarate. Isocitrate + NADP+ <=> 2-Oxoglutarate + CO2 + NADPH + H+ (R00267, EC 1.1.1.42). Catalysed by isocitrate dehydrogenase: icd (QNO02_09485).
- 3-(Imidazol-4-yl)-2-oxopropyl phosphate => L-Histidinol phosphate. L-Histidinol phosphate + 2-Oxoglutarate <=> 3-(Imidazol-4-yl)-2-oxopropyl phosphate + L-Glutamate (R03243, EC 2.6.1.9). Catalysed by histidinol-phosphate aminotransferase: hisC.
- L-Serine => Pyruvate. L-Serine <=> Pyruvate + Ammonia (R00220, EC 4.3.1.19). Catalysed by threonine dehydratase: ilvA.

The pathway described above: Biosynthesis of amino acids - Paenibacillus sp. PK1-4R
KEGG pathway papk01230
Class: Pathway map

[Modules complete in this genome]
- Isoleucine biosynthesis, threonine => 2-oxobutanoate => isoleucine (M00570)
